Transport, Inner Membrane in an organism or community that the file does not name (part 1 of 2)
Subsystem of GCF_001718795.1 (allons42/eBiota), a genome-scale metabolic model of an organism or community that the file does not name. It holds 251 reactions and 233 genes.
The model file names no subsystems; reactions are grouped by the subsystem or pathway that their identifiers have in BiGG, VMH, KEGG or MetaCyc, so a group may be only a fragment of its pathway.

1. 1,2 diacylglycerol transport via flipping (periplasm to cytoplasm, n-C16:1) (12DGR161tipp)
   1,2-Diacyl-sn-glycerol (dihexadec-9-enoyl, n-C16:1) [periplasm] => 1,2-Diacyl-sn-glycerol (dihexadec-9-enoyl, n-C16:1) [cytosol]

2. 2-Acyl-sn-glycero-3-phosphoethanolamine (n-C12:0) transporter via facilitated diffusion (periplasm) (2AGPE120tipp)
   2-Acyl-sn-glycero-3-phosphoethanolamine (n-C12:0) [periplasm] => 2-Acyl-sn-glycero-3-phosphoethanolamine (n-C12:0) [cytosol]
   Genes: WP_040144503.1

3. 2-Acyl-sn-glycero-3-phosphoethanolamine (n-C14:0) transporter via facilitated diffusion (periplasm) (2AGPE140tipp)
   2-Acyl-sn-glycero-3-phosphoethanolamine (n-C14:0) [periplasm] => 2-Acyl-sn-glycero-3-phosphoethanolamine (n-C14:0) [cytosol]
   Genes: WP_040144503.1

4. 2-Acyl-sn-glycero-3-phosphoethanolamine (n-C14:1) transporter via facilitated diffusion (periplasm) (2AGPE141tipp)
   2-Acyl-sn-glycero-3-phosphoethanolamine (n-C14:1) [periplasm] => 2-Acyl-sn-glycero-3-phosphoethanolamine (n-C14:1) [cytosol]
   Genes: WP_040144503.1

5. 2-Acyl-sn-glycero-3-phosphoethanolamine (n-C16:0) transporter via facilitated diffusion (periplasm) (2AGPE160tipp)
   2-Acyl-sn-glycero-3-phosphoethanolamine (n-C16:0) [periplasm] => 2-Acyl-sn-glycero-3-phosphoethanolamine (n-C16:0) [cytosol]
   Genes: WP_040144503.1

6. 2-Acyl-sn-glycero-3-phosphoethanolamine (n-C16:1) transporter via facilitated diffusion (periplasm) (2AGPE161tipp)
   2-Acyl-sn-glycero-3-phosphoethanolamine (n-C16:1) [periplasm] => 2-Acyl-sn-glycero-3-phosphoethanolamine (n-C16:1) [cytosol]
   Genes: WP_040144503.1

7. 2-Acyl-sn-glycero-3-phosphoethanolamine (n-C18:0) transporter via facilitated diffusion (periplasm) (2AGPE180tipp)
   2-Acyl-sn-glycero-3-phosphoethanolamine (n-C18:0) [periplasm] => 2-Acyl-sn-glycero-3-phosphoethanolamine (n-C18:0) [cytosol]
   Genes: WP_040144503.1

8. 2-Acyl-sn-glycero-3-phosphoethanolamine (n-C18:1) transporter via facilitated diffusion (periplasm) (2AGPE181tipp)
   2-Acyl-sn-glycero-3-phosphoethanolamine (n-C18:1) [periplasm] => 2-Acyl-sn-glycero-3-phosphoethanolamine (n-C18:1) [cytosol]
   Genes: WP_040144503.1

9. 2-Acyl-sn-glycero-3-phosphoglycerol (n-C12:0) transporter via facilitated diffusion (periplasm) (2AGPG120tipp)
   2-Acyl-sn-glycero-3-phosphoglycerol (n-C12:0) [periplasm] => 2-Acyl-sn-glycero-3-phosphoglycerol (n-C12:0) [cytosol]
   Genes: WP_040144503.1

10. 2-Acyl-sn-glycero-3-phosphoglycerol (n-C14:0) transporter via facilitated diffusion (periplasm) (2AGPG140tipp)
   2-Acyl-sn-glycero-3-phosphoglycerol (n-C14:0) [periplasm] => 2-Acyl-sn-glycero-3-phosphoglycerol (n-C14:0) [cytosol]
   Genes: WP_040144503.1

11. 2-Acyl-sn-glycero-3-phosphoglycerol (n-C14:1) transporter via facilitated diffusion (periplasm) (2AGPG141tipp)
   2-Acyl-sn-glycero-3-phosphoglycerol (n-C14:1) [periplasm] => 2-Acyl-sn-glycero-3-phosphoglycerol (n-C14:1) [cytosol]
   Genes: WP_040144503.1

12. 2-Acyl-sn-glycero-3-phosphoglycerol (n-C16:0) transporter via facilitated diffusion (periplasm) (2AGPG160tipp)
   2-Acyl-sn-glycero-3-phosphoglycerol (n-C16:0) [periplasm] => 2-Acyl-sn-glycero-3-phosphoglycerol (n-C16:0) [cytosol]
   Genes: WP_040144503.1

13. 2-Acyl-sn-glycero-3-phosphoglycerol (n-C16:1) transporter via facilitated diffusion (periplasm) (2AGPG161tipp)
   2-Acyl-sn-glycero-3-phosphoglycerol (n-C16:1) [periplasm] => 2-Acyl-sn-glycero-3-phosphoglycerol (n-C16:1) [cytosol]
   Genes: WP_040144503.1

14. 2-Acyl-sn-glycero-3-phosphoglycerol (n-C18:0) transporter via facilitated diffusion (periplasm) (2AGPG180tipp)
   2-Acyl-sn-glycero-3-phosphoglycerol (n-C18:0) [periplasm] => 2-Acyl-sn-glycero-3-phosphoglycerol (n-C18:0) [cytosol]
   Genes: WP_040144503.1

15. 2-Acyl-sn-glycero-3-phosphoglycerol (n-C18:1) transporter via facilitated diffusion (periplasm) (2AGPG181tipp)
   2-Acyl-sn-glycero-3-phosphoglycerol (n-C18:1) [periplasm] => 2-Acyl-sn-glycero-3-phosphoglycerol (n-C18:1) [cytosol]
   Genes: WP_040144503.1

16. 2DHGLCNkt tpp (2DHGLCNkt_tpp)
   H+ [periplasm] + 2-Dehydro-D-gluconate [periplasm] => H+ [cytosol] + 2-Dehydro-D-gluconate [cytosol]
   Genes: WP_069241418.1

17. 3,4DHBZ1t LPAREN pp RPAREN (3_4DHBZ1t_pp)
   H+ [periplasm] + 3,4-Dihydroxybenzoate [periplasm] <=> H+ [cytosol] + 3,4-Dihydroxybenzoate [cytosol]
   Genes: WP_069242506.1

18. DHCINM transport via diffusion   periplasm (34DHCINMtpp)
   3,4-Dihydroxy-trans-cinnamate [periplasm] <=> 3,4-Dihydroxy-trans-cinnamate [cytosol]

19. H+/Isovalerate symport (periplasm) (3MBt2pp)
   H+ [periplasm] + 3-Methylbutanoic acid [periplasm] => H+ [cytosol] + 3-Methylbutanoic acid [cytosol]
   Genes: WP_059546071.1

20. Na+/Isovalerate symport (periplasm) (3MBt4pp)
   Sodium [periplasm] + 3-Methylbutanoic acid [periplasm] => Sodium [cytosol] + 3-Methylbutanoic acid [cytosol]
   Genes: WP_059546071.1

21. 3OXOADPt LPAREN pp RPAREN (3OXOADPt_pp)
   H+ [periplasm] + 3-Oxoadipate [periplasm] <=> H+ [cytosol] + 3-Oxoadipate [cytosol]
   Genes: WP_040144151.1

22. 4 hydroxyphenylacetate transport in via proton symport periplasm (4HOXPACt2pp)
   H+ [periplasm] + 4-Hydroxyphenylacetate [periplasm] => H+ [cytosol] + 4-Hydroxyphenylacetate [cytosol]
   Genes: WP_040141380.1 or WP_040142071.1 or WP_069241313.1 or WP_069241558.1 or WP_069242193.1

23. 4-aminobutyrate transport in via proton symport (periplasm) (ABUTt2pp)
   4-Aminobutanoate [periplasm] + H+ [periplasm] => 4-Aminobutanoate [cytosol] + H+ [cytosol]
   Genes: WP_040143258.1

24. Acetoacetate transport via proton symport  (periplasm) (ACACt2pp)
   Acetoacetate [periplasm] + H+ [periplasm] <=> Acetoacetate [cytosol] + H+ [cytosol]
   Genes: WP_059546850.1

25. Acetaldehyde reversible transport (periplasm) (ACALDtpp)
   Acetaldehyde [periplasm] <=> Acetaldehyde [cytosol]
   Genes: none (spontaneous)

26. N-Acetyl-D-glucosamine transport via PEP:Pyr PTS  (periplasm) (ACGAptspp)
   Phosphoenolpyruvate [cytosol] + N-Acetyl-D-glucosamine [periplasm] => N-Acetyl-D-glucosamine 6-phosphate [cytosol] + Pyruvate [cytosol]
   Genes: WP_006763311.1 or (WP_006763311.1 and WP_040144800.1) or (WP_006763311.1 and WP_040144800.1 and WP_069241770.1)

27. Pyruvate reversible transport via proton symport (periplasm) (PYRt2rpp)
   H+ [periplasm] + Pyruvate [periplasm] <=> H+ [cytosol] + Pyruvate [cytosol]
   Genes: WP_059546071.1

28. N-acetyl-D-mannosamine transport via PTS  (periplasm) (ACMANAptspp)
   Phosphoenolpyruvate [cytosol] + N-Acetyl-D-mannosamine [periplasm] => N-Acetyl-D-mannosamine 6-phosphate [cytosol] + Pyruvate [cytosol]
   Genes: WP_006763311.1 or (WP_006763311.1 and WP_040144800.1) or (WP_006763311.1 and WP_040142137.1 and WP_040144800.1)

29. N-acetylmuramate transport via PEP:Pyr PTS (periplasm) (ACMUMptspp)
   Phosphoenolpyruvate [cytosol] + N-Acetylmuramate [periplasm] => N-acetylmuramate 6-phosphate [cytosol] + Pyruvate [cytosol]
   Genes: WP_006763311.1 and WP_040144800.1

30. O-Acetyl-L-serine export via facilitated transport (ACSERtpp)
   O-Acetyl-L-serine [cytosol] => O-Acetyl-L-serine [periplasm]
   Genes: WP_040139723.1 or WP_082721511.1 or WP_174554675.1

31. Acetate reversible transport via proton symport (periplasm) (ACt2rpp)
   Acetate [periplasm] + H+ [periplasm] <=> Acetate [cytosol] + H+ [cytosol]
   Genes: WP_040142157.1 or WP_059546071.1

32. Na+/Acetate symport (periplasm) (ACt4pp)
   Acetate [periplasm] + Sodium [periplasm] <=> Acetate [cytosol] + Sodium [cytosol]
   Genes: WP_059546071.1 or WP_069242416.1

33. Adenine transport via proton symport (reversible) (periplasm) (ADEt2rpp)
   Adenine [periplasm] + H+ [periplasm] <=> Adenine [cytosol] + H+ [cytosol]
   Genes: WP_040139519.1 or WP_040140648.1

34. Adenosine transport in via proton symport (periplasm) (ADNt2pp)
   Adenosine [periplasm] + H+ [periplasm] <=> Adenosine [cytosol] + H+ [cytosol]

35. 2-oxoglutarate reversible transport via symport (periplasm) (AKGt2rpp)
   2-Oxoglutarate [periplasm] + H+ [periplasm] <=> 2-Oxoglutarate [cytosol] + H+ [cytosol]
   Genes: WP_040144151.1 or WP_059543843.1

36. L-alanine transport via ABC system (periplasm) (ALAabcpp)
   ATP [cytosol] + H2O [cytosol] + L-Alanine [periplasm] => ADP [cytosol] + L-Alanine [cytosol] + H+ [cytosol] + Phosphate [cytosol]
   Genes: (WP_040140689.1 and WP_040140691.1 and WP_040140699.1) or (WP_040140689.1 and WP_040140691.1 and WP_069242170.1) or (WP_040142748.1 and WP_040143978.1 and WP_069241052.1) or (WP_040140689.1 and WP_040140691.1 and WP_040142754.1 and WP_069242170.1) or (WP_040140689.1 and WP_040140691.1 and WP_069241289.1 and WP_069242170.1) or (WP_040140689.1 and WP_040140691.1 and WP_069242170.1 and WP_069243253.1)

37. D-alanyl-D-alanine (DalaDala) transport via ABC system (periplasm) (ALAALAabcpp)
   ATP [cytosol] + H2O [cytosol] + D-Alanyl-D-alanine [periplasm] => ADP [cytosol] + D-Alanyl-D-alanine [cytosol] + H+ [cytosol] + Phosphate [cytosol]
   Genes: (WP_040140085.1 and WP_040140089.1 and WP_069243079.1) or (WP_040140085.1 and WP_069243075.1 and WP_069243079.1) or (WP_040140089.1 and WP_069243075.1 and WP_069243079.1) or (WP_040140085.1 and WP_040140089.1 and WP_069243075.1 and WP_069243079.1) or (WP_040140085.1 and WP_040140089.1 and WP_069243079.1 and WP_069243080.1) or (WP_040140085.1 and WP_069243075.1 and WP_069243079.1 and WP_069243080.1) or (WP_040140089.1 and WP_069243075.1 and WP_069243079.1 and WP_069243080.1) or (WP_040140085.1 and WP_040140089.1 and WP_069243075.1 and WP_069243079.1 and WP_069243080.1) or (WP_040142438.1 and WP_040142440.1 and WP_040142442.1 and WP_040142444.1 and WP_069241851.1) or (WP_040142438.1 and WP_040142440.1 and WP_040142444.1 and WP_040144520.1 and WP_069241851.1)

38. L-alanine transport in via proton symport (periplasm) (ALAt2pp)
   L-Alanine [periplasm] + H+ [periplasm] => L-Alanine [cytosol] + H+ [cytosol]
   Genes: WP_040144779.1 or WP_069241550.1

39. Allantoin transport in via proton symport (periplasm) (ALLTNt2rpp)
   Allantoin [periplasm] + H+ [periplasm] <=> Allantoin [cytosol] + H+ [cytosol]
   Genes: WP_040144456.1

40. L-asparagine reversible transport via proton symport (periplasm) (ASNt2rpp)
   L-Asparagine [periplasm] + H+ [periplasm] <=> L-Asparagine [cytosol] + H+ [cytosol]
   Genes: WP_069242825.1

41. Arsenite transporter via sodium antiport (periplasm) (ASO3t4pp)
   Arsenite [cytosol] + Sodium [periplasm] => Sodium [cytosol] + Arsenite [periplasm]
   Genes: WP_038570384.1

42. Arsenite efflux via ATP hydrolysis (periplasm) (ASO3t8pp), EC 3.6.3.16
   Arsenite [cytosol] + ATP [cytosol] + H2O [cytosol] => ADP [cytosol] + H+ [cytosol] + Phosphate [cytosol] + Arsenite [periplasm]
   Genes: WP_038571907.1

43. L-aspartate transport via ABC system (periplasm) (ASPabcpp), EC 3.6.3.21
   ATP [cytosol] + H2O [cytosol] + L-Aspartate [periplasm] => ADP [cytosol] + L-Aspartate [cytosol] + H+ [cytosol] + Phosphate [cytosol]
   Genes: (WP_040143411.1 and WP_040143413.1) or (WP_040143411.1 and WP_040143413.1 and WP_040143414.1) or (WP_040143411.1 and WP_040143414.1 and WP_069241372.1) or (WP_040143411.1 and WP_040143412.1 and WP_040143413.1 and WP_040143414.1)

44. Aspartate transport via proton symport (2 H) (periplasm) (ASPt2_2pp)
   L-Aspartate [periplasm] + 2 H+ [periplasm] => L-Aspartate [cytosol] + 2 H+ [cytosol]
   Genes: WP_040142157.1

45. L-aspartate transport in via proton symport (periplasm) (ASPt2pp)
   L-Aspartate [periplasm] + H+ [periplasm] => L-Aspartate [cytosol] + H+ [cytosol]
   Genes: WP_069242517.1

46. Beta-alanine transport in via proton symport (periplasm) (BALAt2pp)
   Beta-Alanine [periplasm] + H+ [periplasm] => Beta-Alanine [cytosol] + H+ [cytosol]
   Genes: WP_040144779.1 or WP_069241550.1

47. Bicarbonate transport via ABC system (periplasm) (BCT1_syn)
   ATP [cytosol] + H2O [cytosol] + Bicarbonate [periplasm] => ADP [cytosol] + H+ [cytosol] + Bicarbonate [cytosol] + Phosphate [cytosol]
   Genes: WP_069242197.1 and WP_069243144.1

48. Butanesulfonate transport via ABC system (periplasm) (BUTSO3abcpp)
   ATP [cytosol] + H2O [cytosol] + Butanesulfonate [periplasm] => ADP [cytosol] + Butanesulfonate [cytosol] + H+ [cytosol] + Phosphate [cytosol]
   Genes: WP_040140296.1 or WP_040141358.1 or WP_059546775.1 or WP_069241788.1 or WP_069242197.1 or (WP_038570188.1 and WP_069242197.1) or (WP_040140296.1 and WP_059544688.1) or (WP_040144104.1 and WP_059546775.1) or (WP_040144104.1 and WP_069240782.1) or (WP_059546775.1 and WP_069240782.1) or (WP_040144104.1 and WP_040144105.1 and WP_069242808.1) or (WP_040144104.1 and WP_059544716.1 and WP_059546775.1) or (WP_040144104.1 and WP_059544716.1 and WP_069242808.1) or (WP_040144104.1 and WP_059546775.1 and WP_069240782.1) or (WP_040144104.1 and WP_069240782.1 and WP_069242808.1)

49. Butyrate transport via proton symport, reversible (periplasm) (BUTt2rpp)
   Butyrate (n-C4:0) [periplasm] + H+ [periplasm] <=> Butyrate (n-C4:0) [cytosol] + H+ [cytosol]
   Genes: WP_059546071.1 or WP_059546850.1

50. Butyrate transport via sodium symport (periplasm) (BUTt4pp)
   Butyrate (n-C4:0) [periplasm] + Sodium [periplasm] => Butyrate (n-C4:0) [cytosol] + Sodium [cytosol]
   Genes: WP_059546071.1

51. Benzoate transport in via proton symport (periplasm) (BZt1pp)
   H+ [periplasm] + Benzoate [periplasm] => H+ [cytosol] + Benzoate [cytosol]
   Genes: WP_040142157.1 or WP_040143509.1

52. Cellobiose transport via PEPPyr PTS (CELBpts)
   Phosphoenolpyruvate [cytosol] + Cellobiose [extracellular space] => Pyruvate [cytosol] + 6pgg c [cytosol]
   Genes: WP_006763311.1 and WP_040144800.1

53. L-Cysteinylglycine (Cys-Gly) transport via ABC system (periplasm) (CGLYabcpp)
   ATP [cytosol] + H2O [cytosol] + Cys-Gly [periplasm] => ADP [cytosol] + Cys-Gly [cytosol] + H+ [cytosol] + Phosphate [cytosol]
   Genes: (WP_040142438.1 and WP_040142440.1 and WP_040142442.1 and WP_040142444.1 and WP_069241851.1) or (WP_040142438.1 and WP_040142440.1 and WP_040142444.1 and WP_040144520.1 and WP_069241851.1)

54. Choline transport via ABC system (periplasm) (CHLabcpp)
   ATP [cytosol] + H2O [cytosol] + Choline [periplasm] => ADP [cytosol] + Choline [cytosol] + H+ [cytosol] + Phosphate [cytosol]
   Genes: (WP_040138640.1 and WP_069243305.1 and WP_069243307.1) or (WP_069243305.1 and WP_069243306.1 and WP_069243307.1) or (WP_040138640.1 and WP_069243305.1 and WP_069243306.1 and WP_069243307.1)

55. Choline transport via proton symport (periplasm) (CHLt2pp)
   Choline [periplasm] + H+ [periplasm] => Choline [cytosol] + H+ [cytosol]
   Genes: WP_069242870.1

56. CITt kt (CITt_kt)
   Citrate [periplasm] + H+ [periplasm] => Citrate [cytosol] + H+ [cytosol]
   Genes: WP_069243058.1

57. CO2 transporter via diffusion (periplasm) (CO2tpp)
   CO2 [periplasm] <=> CO2 [cytosol]
   Genes: none (spontaneous)

58. Conyferyl alcohol transport via diffusion   periplasm (CONFRLtpp)
   Coniferol [periplasm] <=> Coniferol [cytosol]

59. L-carnitine transport via ABC system (periplasm) (CRNabcpp)
   ATP [cytosol] + H2O [cytosol] + L-Carnitine [periplasm] => ADP [cytosol] + L-Carnitine [cytosol] + H+ [cytosol] + Phosphate [cytosol]
   Genes: WP_040138664.1 or (WP_040138664.1 and WP_080294449.1)

60. L-carnitine outward transport (H+ antiport) (CRNt2rpp)
   L-Carnitine [periplasm] + H+ [periplasm] <=> L-Carnitine [cytosol] + H+ [cytosol]
   Genes: WP_040138735.1 or WP_040143890.1

61. D-carnitine transport via ABC system (periplasm) (CRNDabcpp)
   ATP [cytosol] + H2O [cytosol] + D-Carnitine [periplasm] => ADP [cytosol] + D-Carnitine [cytosol] + H+ [cytosol] + Phosphate [cytosol]
   Genes: WP_040138664.1 or (WP_040138664.1 and WP_080294449.1)

62. D-carnitine outward transport (H+ antiport) (CRNDt2rpp)
   D-Carnitine [periplasm] + H+ [periplasm] <=> D-Carnitine [cytosol] + H+ [cytosol]
   Genes: WP_040138735.1 or WP_040143890.1

63. Crotonobetaine transport via ABC system (periplasm) (CTBTabcpp)
   ATP [cytosol] + H2O [cytosol] + Crotonobetaine [periplasm] => ADP [cytosol] + Crotonobetaine [cytosol] + H+ [cytosol] + Phosphate [cytosol]
   Genes: WP_040138664.1 or (WP_040138664.1 and WP_080294449.1)

64. Cronobetaine outward transport (H+ antiport) (CTBTt2rpp)
   Crotonobetaine [periplasm] + H+ [periplasm] <=> Crotonobetaine [cytosol] + H+ [cytosol]
   Genes: WP_040138735.1 or WP_040143890.1

65. Copper transport via ABC system (periplasm) (CUabcpp), EC 3.6.3.4
   ATP [cytosol] + H2O [cytosol] + Cu2+ [periplasm] => ADP [cytosol] + Cu2+ [cytosol] + H+ [cytosol] + Phosphate [cytosol]
   Genes: WP_069240782.1

66. Cyanate transport via proton symport (periplasm) (CYNTt2pp)
   Cyanate [periplasm] + H+ [periplasm] => Cyanate [cytosol] + H+ [cytosol]
   Genes: WP_069242642.1

67. D-cysteine uptake via ABC system (periplasm) (CYSDabcpp)
   ATP [cytosol] + H2O [cytosol] + D-Cysteine [periplasm] => ADP [cytosol] + D-Cysteine [cytosol] + H+ [cytosol] + Phosphate [cytosol]

68. D-alanine transport in via proton symport (periplasm) (DALAt2pp)
   D-Alanine [periplasm] + H+ [periplasm] => D-Alanine [cytosol] + H+ [cytosol]
   Genes: WP_040144779.1 or WP_069241550.1

69. D-lactate transport via proton symport (periplasm) (D_LACt2pp)
   H+ [periplasm] + D-Lactate [periplasm] <=> H+ [cytosol] + D-Lactate [cytosol]
   Genes: WP_069241751.1

70. Deoxy D ribose transport via proton symport periplasm (DRIBtpp)
   H+ [periplasm] + Deoxyribose [periplasm] <=> H+ [cytosol] + Deoxyribose [cytosol]

71. D-serine transport in via proton symport (periplasm) (DSERt2pp)
   H+ [periplasm] + D-Serine [periplasm] => H+ [cytosol] + D-Serine [cytosol]
   Genes: WP_040144779.1 or WP_069241550.1

72. 1-deoxy-d-xyluose transport (DXYLUDtpp)
   H+ [periplasm] + 1-deoxy-D-xylulose [periplasm] => 1-deoxy-D-xylulose [cytosol] + H+ [cytosol]

73. Ethanesulfonate transport via ABC system (periplasm) (ETHSO3abcpp)
   ATP [cytosol] + H2O [cytosol] + Ethanesulfonate [periplasm] => ADP [cytosol] + Ethanesulfonate [cytosol] + H+ [cytosol] + Phosphate [cytosol]
   Genes: WP_059546775.1 or WP_069242197.1 or (WP_038570188.1 and WP_069242197.1) or (WP_040144104.1 and WP_059546775.1) or (WP_040144104.1 and WP_069240782.1) or (WP_059546775.1 and WP_069240782.1) or (WP_040144104.1 and WP_040144105.1 and WP_059546566.1) or (WP_040144104.1 and WP_040144105.1 and WP_069242808.1) or (WP_040144104.1 and WP_059544716.1 and WP_059546775.1) or (WP_040144104.1 and WP_059544716.1 and WP_069242808.1) or (WP_040144104.1 and WP_059546775.1 and WP_069240782.1) or (WP_040144104.1 and WP_069240782.1 and WP_069242808.1) or (WP_059544684.1 and WP_059544688.1 and WP_069241788.1)

74. Ethanol reversible transport via diffusion (periplasm) (ETOHtrpp)
   Ethanol [periplasm] <=> Ethanol [cytosol]
   Genes: none (spontaneous)

75. Formaldehyde transport via diffusion (periplasm) (FALDtpp)
   Formaldehyde [periplasm] <=> Formaldehyde [cytosol]
   Genes: none (spontaneous)

76. Iron (III) transport via ABC system (GTP) (periplasm) (FE3Gabcpp)
   GTP [cytosol] + H2O [cytosol] + Fe3+ [periplasm] => Fe3+ [cytosol] + GDP [cytosol] + H+ [cytosol] + Phosphate [cytosol]
   Genes: WP_040143767.1

77. Enterochelin transport (secretion) (FEENTERtpp)
   Enterochelin [cytosol] + H+ [periplasm] => H+ [cytosol] + Enterochelin [periplasm]
   Genes: WP_069243284.1

78. Fructoselysine transport via proton symport (periplasm) (FRULYSt2pp)
   Fructoselysine [periplasm] + H+ [periplasm] => Fructoselysine [cytosol] + H+ [cytosol]
   Genes: WP_040143236.1

79. Fructose transport via PEP:Pyr PTS (f6p generating) (periplasm) (FRUpts2pp)
   Phosphoenolpyruvate [cytosol] + D-Fructose [periplasm] => D-Fructose 6-phosphate [cytosol] + Pyruvate [cytosol]
   Genes: WP_006763311.1 or (WP_006763311.1 and WP_040144800.1) or (WP_006763311.1 and WP_040142137.1 and WP_040144800.1)

80. D-fructose transport via PEP:Pyr PTS (periplasm) (FRUptspp)
   Phosphoenolpyruvate [cytosol] + D-Fructose [periplasm] => D-Fructose 1-phosphate [cytosol] + Pyruvate [cytosol]
   Genes: WP_006763311.1 or (WP_006763311.1 and WP_040144800.1)

81. Fumarate transport via proton symport (2 H) (periplasm) (FUMt2_2pp)
   Fumarate [periplasm] + 2 H+ [periplasm] => Fumarate [cytosol] + 2 H+ [cytosol]
   Genes: WP_040142157.1

82. Sn-glycerol-3-phosphocholine transport via ABC system (periplasm) (G3PCabcpp)
   ATP [cytosol] + H2O [cytosol] + Sn-Glycero-3-phosphocholine [periplasm] => ADP [cytosol] + Sn-Glycero-3-phosphocholine [cytosol] + H+ [cytosol] + Phosphate [cytosol]
   Genes: (WP_040143082.1 and WP_040143083.1 and WP_040143084.1 and WP_040143086.1) or (WP_040143082.1 and WP_040143083.1 and WP_040143084.1 and WP_069241404.1)

83. Sn-glycerol-3-phosphoethanolamine transport via ABC system (periplasm) (G3PEabcpp)
   ATP [cytosol] + H2O [cytosol] + Sn-Glycero-3-phosphoethanolamine [periplasm] => ADP [cytosol] + Sn-Glycero-3-phosphoethanolamine [cytosol] + H+ [cytosol] + Phosphate [cytosol]
   Genes: (WP_040143082.1 and WP_040143083.1 and WP_040143084.1 and WP_040143086.1) or (WP_040143082.1 and WP_040143083.1 and WP_040143084.1 and WP_069241404.1)

84. Sn-glycerol-3-phosphoglycerol transport via ABC system (periplasm) (G3PGabcpp)
   ATP [cytosol] + H2O [cytosol] + Glycerophosphoglycerol [periplasm] => ADP [cytosol] + Glycerophosphoglycerol [cytosol] + H+ [cytosol] + Phosphate [cytosol]
   Genes: (WP_040143082.1 and WP_040143083.1 and WP_040143084.1 and WP_040143086.1) or (WP_040143082.1 and WP_040143083.1 and WP_040143084.1 and WP_069241404.1)

85. Sn-glycerol-3-phosphoethanolamine transport via ABC system (periplasm) (G3PIabcpp)
   ATP [cytosol] + H2O [cytosol] + Sn-Glycero-3-phospho-1-inositol [periplasm] => ADP [cytosol] + Sn-Glycero-3-phospho-1-inositol [cytosol] + H+ [cytosol] + Phosphate [cytosol]
   Genes: (WP_040143082.1 and WP_040143083.1 and WP_040143084.1 and WP_040143086.1) or (WP_040143082.1 and WP_040143083.1 and WP_040143084.1 and WP_069241404.1)

86. Sn-glycerol-3-phosphoserine transport via ABC system (periplasm) (G3PSabcpp)
   ATP [cytosol] + H2O [cytosol] + Glycerophosphoserine [periplasm] => ADP [cytosol] + Glycerophosphoserine [cytosol] + H+ [cytosol] + Phosphate [cytosol]
   Genes: (WP_040143082.1 and WP_040143083.1 and WP_040143084.1 and WP_040143086.1) or (WP_040143082.1 and WP_040143083.1 and WP_040143084.1 and WP_069241404.1)

87. D-galactose transport via ABC system (periplasm) (GALabcpp), EC 3.6.3.17
   ATP [cytosol] + H2O [cytosol] + D-Galactose [periplasm] => ADP [cytosol] + D-Galactose [cytosol] + H+ [cytosol] + Phosphate [cytosol]
   Genes: WP_040143984.1 or WP_069241294.1 or (WP_038571695.1 and WP_069242339.1) or (WP_040143984.1 and WP_069241294.1) or (WP_069242339.1 and WP_069242340.1) or (WP_038571695.1 and WP_069242339.1 and WP_069242340.1) or (WP_038571695.1 and WP_069242339.1 and WP_069242341.1) or (WP_038571695.1 and WP_069242340.1 and WP_069242341.1) or (WP_069242339.1 and WP_069242340.1 and WP_069242341.1) or (WP_038571695.1 and WP_069242339.1 and WP_069242340.1 and WP_069242341.1)

88. L-galactonate transport via proton symport (periplasm) (GALCTNLt2pp)
   L-Galactonate [periplasm] + H+ [periplasm] => L-Galactonate [cytosol] + H+ [cytosol]
   Genes: WP_069241313.1

89. D-galactonate transport via proton symport (periplasm) (GALCTNt2pp)
   D-Galactonate [periplasm] + H+ [periplasm] => D-Galactonate [cytosol] + H+ [cytosol]
   Genes: WP_040138728.1

90. D-galactarte transport via proton symport, reversible (periplasm) (GALCTt2rpp)
   D-Galactarate [periplasm] + H+ [periplasm] <=> D-Galactarate [cytosol] + H+ [cytosol]
   Genes: WP_040142968.1 or WP_069243055.1

91. D-galactose transport in via proton symport (periplasm) (GALt2pp)
   D-Galactose [periplasm] + H+ [periplasm] => D-Galactose [cytosol] + H+ [cytosol]
   Genes: WP_069242231.1

92. Galactitol transport via PEP:Pyr PTS (periplasm) (GALTptspp)
   Phosphoenolpyruvate [cytosol] + Galactitol [periplasm] => Galactitol 1-phosphate [cytosol] + Pyruvate [cytosol]
   Genes: WP_006763311.1 and WP_040144800.1

93. D-galacturonate transport via proton symport, reversible (periplasm) (GALURt2rpp)
   D-Galacturonate [periplasm] + H+ [periplasm] <=> D-Galacturonate [cytosol] + H+ [cytosol]
   Genes: WP_040139632.1 or WP_069241303.1

94. D-glucosamine transport via PEP:Pyr PTS (periplasm) (GAMptspp)
   Phosphoenolpyruvate [cytosol] + D-Glucosamine [periplasm] => D-Glucosamine 6-phosphate [cytosol] + Pyruvate [cytosol]
   Genes: WP_006763311.1 or (WP_006763311.1 and WP_040144800.1) or (WP_006763311.1 and WP_040142137.1 and WP_040144800.1)

95. D-glucose transport via ABC system (periplasm) (GLCabcpp), EC 3.6.3.17
   ATP [cytosol] + H2O [cytosol] + D-Glucose [periplasm] => ADP [cytosol] + D-Glucose [cytosol] + H+ [cytosol] + Phosphate [cytosol]
   Genes: WP_040143984.1 or WP_069241294.1 or (WP_040143984.1 and WP_069241294.1) or (WP_040143625.1 and WP_040143626.1 and WP_040143627.1 and WP_069241075.1)

96. D-gluconate transport via proton symport, reversible (periplasm) (GLCNt2rpp)
   D-Gluconate [periplasm] + H+ [periplasm] <=> D-Gluconate [cytosol] + H+ [cytosol]
   Genes: WP_040143404.1

97. D-glucose transport via PEP:Pyr PTS (periplasm) (GLCptspp)
   Phosphoenolpyruvate [cytosol] + D-Glucose [periplasm] => D-Glucose 6-phosphate [cytosol] + Pyruvate [cytosol]
   Genes: WP_006763311.1 or (WP_006763311.1 and WP_040144800.1) or (WP_006763311.1 and WP_040142137.1 and WP_040144800.1)

98. D-glucarate transport via proton symport, reversible (periplasm) (GLCRt2rpp)
   D-Glucarate [periplasm] + H+ [periplasm] <=> D-Glucarate [cytosol] + H+ [cytosol]
   Genes: WP_040142968.1 or WP_069243055.1

99. D-glucose transport in via proton symport (periplasm) (GLCt2pp)
   D-Glucose [periplasm] + H+ [periplasm] => D-Glucose [cytosol] + H+ [cytosol]
   Genes: WP_069242231.1

100. D-glucuronate transport via proton symport, reversible (periplasm) (GLCURt2rpp)
   D-Glucuronate [periplasm] + H+ [periplasm] <=> D-Glucuronate [cytosol] + H+ [cytosol]
   Genes: WP_040139632.1 or WP_069241303.1

101. L-glutamine transport via ABC system (periplasm) (GLNabcpp), EC 3.6.3.21
   ATP [cytosol] + H2O [cytosol] + L-Glutamine [periplasm] => ADP [cytosol] + L-Glutamine [cytosol] + H+ [cytosol] + Phosphate [cytosol]
   Genes: (WP_038571993.1 and WP_038571999.1) or (WP_040139569.1 and WP_069242830.1 and WP_069242831.1) or (WP_040142748.1 and WP_040143978.1 and WP_069241052.1)

102. L-glutamate transport via ABC system (periplasm) (GLUabcpp), EC 3.6.3.21
   ATP [cytosol] + H2O [cytosol] + L-Glutamate [periplasm] => ADP [cytosol] + L-Glutamate [cytosol] + H+ [cytosol] + Phosphate [cytosol]
   Genes: (WP_040143411.1 and WP_040143413.1) or (WP_040143411.1 and WP_040143413.1 and WP_040143414.1) or (WP_040143411.1 and WP_040143414.1 and WP_069241372.1) or (WP_040143411.1 and WP_040143412.1 and WP_040143413.1 and WP_040143414.1)

103. L-glutamate transport via proton symport, reversible (periplasm) (GLUt2rpp)
   L-Glutamate [periplasm] + H+ [periplasm] <=> L-Glutamate [cytosol] + H+ [cytosol]
   Genes: WP_069242517.1

104. Glycine betaine transport via ABC system (periplasm) (GLYBabcpp)
   ATP [cytosol] + H2O [cytosol] + Glycine betaine [periplasm] => ADP [cytosol] + Glycine betaine [cytosol] + H+ [cytosol] + Phosphate [cytosol]
   Genes: WP_040138662.1 or (WP_069243306.1 and WP_069243307.1) or (WP_040138640.1 and WP_069243305.1 and WP_069243307.1) or (WP_069243305.1 and WP_069243306.1 and WP_069243307.1) or (WP_040138640.1 and WP_069243305.1 and WP_069243306.1 and WP_069243307.1)

105. Glycine betaine transport via proton symport (periplasm) (GLYBt2pp)
   Glycine betaine [periplasm] + H+ [periplasm] => Glycine betaine [cytosol] + H+ [cytosol]
   Genes: WP_040143890.1

106. Sn-Glycerol 2-phosphate transport via ABC system (periplasm) (GLYC2Pabcpp)
   ATP [cytosol] + H2O [cytosol] + Glycerol 2-phosphate [periplasm] => ADP [cytosol] + Glycerol 2-phosphate [cytosol] + H+ [cytosol] + Phosphate [cytosol]
   Genes: (WP_040143082.1 and WP_040143083.1 and WP_040143084.1 and WP_040143086.1) or (WP_040143082.1 and WP_040143083.1 and WP_040143084.1 and WP_069241404.1)

107. Sn-Glycerol 3-phosphate transport via ABC system (periplasm) (GLYC3Pabcpp), EC 3.6.3.20
   ATP [cytosol] + H2O [cytosol] + Glycerol 3-phosphate [periplasm] => ADP [cytosol] + Glycerol 3-phosphate [cytosol] + H+ [cytosol] + Phosphate [cytosol]
   Genes: (WP_040143082.1 and WP_040143083.1 and WP_040143084.1 and WP_040143086.1) or (WP_040143082.1 and WP_040143083.1 and WP_040143084.1 and WP_069241404.1)

108. D-glycerate transport via proton symport, reversible (periplasm) (GLYCAt2rpp)
   (R)-Glycerate [periplasm] + H+ [periplasm] <=> (R)-Glycerate [cytosol] + H+ [cytosol]
   Genes: WP_040142968.1 or WP_069243055.1

109. Glycolate transport via proton symport, reversible (periplasm) (GLYCLTt2rpp)
   Glycolate [periplasm] + H+ [periplasm] <=> Glycolate [cytosol] + H+ [cytosol]
   Genes: WP_069241751.1

110. Glycolate transport via sodium symport (periplasm) (GLYCLTt4pp)
   Glycolate [periplasm] + Sodium [periplasm] => Glycolate [cytosol] + Sodium [cytosol]
   Genes: WP_069242416.1

111. Glycerol transport via channel (periplasm) (GLYCtpp)
   Glycerol [cytosol] <=> Glycerol [periplasm]
   Genes: none (spontaneous)

112. Glycine transport in via proton symport (periplasm) (GLYt2pp)
   Glycine [periplasm] + H+ [periplasm] => Glycine [cytosol] + H+ [cytosol]
   Genes: WP_040144779.1 or WP_069241550.1

113. Guanine transport in via proton symport (periplasm) (GUAt2pp)
   Guanine [periplasm] + H+ [periplasm] => Guanine [cytosol] + H+ [cytosol]
   Genes: WP_040139519.1

114. H2O transport via diffusion (periplasm) (H2Otpp)
   H2O [periplasm] <=> H2O [cytosol]
   Genes: WP_069240848.1 (can also be spontaneous)

115. H2s transport (periplasm) (H2St1pp)
   Hydrogen sulfide [cytosol] => Hydrogen sulfide [periplasm]
   Genes: none (spontaneous)

116. Hydrogen transport diffusion (periplasm) (H2tpp)
   H2 [periplasm] <=> H2 [cytosol]
   Genes: none (spontaneous)

117. 3-hydroxycinnamic acid transport via proton symport, reversible (periplasm) (HCINNMt2rpp)
   3-hydroxycinnamic acid [periplasm] + H+ [periplasm] <=> 3-hydroxycinnamic acid [cytosol] + H+ [cytosol]
   Genes: WP_040138905.1 or WP_069243567.1

118. Hexanoate transport via proton symport, reversible (periplasm) (HEXt2rpp)
   H+ [periplasm] + Hexanoate (n-C6:0) [periplasm] <=> H+ [cytosol] + Hexanoate (n-C6:0) [cytosol]
   Genes: WP_059546850.1

119. L-histidine transport via ABC system (periplasm) (HISabcpp), EC 3.6.3.21
   ATP [cytosol] + H2O [cytosol] + L-Histidine [periplasm] => ADP [cytosol] + H+ [cytosol] + L-Histidine [cytosol] + Phosphate [cytosol]
   Genes: (WP_038571993.1 and WP_038571999.1) or (WP_040139243.1 and WP_040141366.1 and WP_069242724.1) or (WP_040142748.1 and WP_040143978.1 and WP_069241052.1) or (WP_040139243.1 and WP_040141364.1 and WP_040141366.1 and WP_069242724.1) or (WP_040139243.1 and WP_040141366.1 and WP_040143804.1 and WP_069242724.1) or (WP_040141364.1 and WP_040141366.1 and WP_069241627.1 and WP_069241988.1)

120. L-histidine reversible transport via proton symport (periplasm) (HISt2rpp)
   H+ [periplasm] + L-Histidine [periplasm] <=> H+ [cytosol] + L-Histidine [cytosol]
   Genes: WP_040139762.1

121. L-homoserineserine efflux via proton symport (HOMt2pp)
   L-Homoserine [cytosol] + H+ [periplasm] => H+ [cytosol] + L-Homoserine [periplasm]
   Genes: WP_040142981.1 or WP_069242727.1 or WP_069243551.1

122. 3-(3-hydroxyphenyl)propionate transport via proton symport, reversible (periplasm) (HPPPNt2rpp)
   3-(3-hydroxy-phenyl)propionate [periplasm] + H+ [periplasm] <=> 3-(3-hydroxy-phenyl)propionate [cytosol] + H+ [cytosol]
   Genes: WP_040138905.1 or WP_069243567.1

123. ICITt kt (ICITt_kt)
   H+ [periplasm] + Isocitrate [periplasm] <=> H+ [cytosol] + Isocitrate [cytosol]
   Genes: WP_069243058.1

124. L-isoleucine transport via ABC system (periplasm) (ILEabcpp)
   ATP [cytosol] + H2O [cytosol] + L-Isoleucine [periplasm] => ADP [cytosol] + H+ [cytosol] + L-Isoleucine [cytosol] + Phosphate [cytosol]
   Genes: (WP_040140689.1 and WP_040140691.1 and WP_040140699.1) or (WP_040140689.1 and WP_040140691.1 and WP_069242170.1) or (WP_040141509.1 and WP_040142750.1 and WP_040142930.1) or (WP_012492822.1 and WP_040141507.1 and WP_040142754.1 and WP_040142757.1) or (WP_040140689.1 and WP_040140691.1 and WP_040142754.1 and WP_069242170.1) or (WP_040140689.1 and WP_040140691.1 and WP_069241289.1 and WP_069242170.1) or (WP_040140689.1 and WP_040140691.1 and WP_069242170.1 and WP_069243253.1) or (WP_040140689.1 and WP_040140691.1 and WP_040140694.1 and WP_040140699.1 and WP_069243253.1) or (WP_040140689.1 and WP_040140691.1 and WP_040140694.1 and WP_069242170.1 and WP_069243253.1)

125. Indole transport via proton symport, irreversible (periplasm) (INDOLEt2pp)
   H+ [cytosol] + Indole [cytosol] => H+ [periplasm] + Indole [periplasm]
   Genes: WP_069241705.1 or (WP_040141730.1 and WP_069241705.1)

126. Isethionate transport via ABC system (periplasm) (ISETACabcpp)
   ATP [cytosol] + H2O [cytosol] + Isethionic acid [periplasm] => ADP [cytosol] + H+ [cytosol] + Isethionic acid [cytosol] + Phosphate [cytosol]
   Genes: WP_040140296.1 or WP_040141358.1 or WP_059546775.1 or WP_069241788.1 or WP_069242197.1 or (WP_038570188.1 and WP_069242197.1) or (WP_040140296.1 and WP_059544688.1) or (WP_040144104.1 and WP_059546775.1) or (WP_040144104.1 and WP_069240782.1) or (WP_059546775.1 and WP_069240782.1) or (WP_040144104.1 and WP_040144105.1 and WP_059546566.1) or (WP_040144104.1 and WP_040144105.1 and WP_069242808.1) or (WP_040144104.1 and WP_059544716.1 and WP_059546775.1) or (WP_040144104.1 and WP_059544716.1 and WP_069242808.1) or (WP_040144104.1 and WP_059546775.1 and WP_069240782.1) or (WP_040144104.1 and WP_069240782.1 and WP_069242808.1) or (WP_059544684.1 and WP_059544688.1 and WP_069241788.1)

127. KDO(2)-lipid IV A transport via ABC system (periplasm) (K2L4Aabcpp)
   ATP [cytosol] + H2O [cytosol] + KDO(2)-lipid IV(A) [cytosol] => ADP [cytosol] + H+ [cytosol] + Phosphate [cytosol] + KDO(2)-lipid IV(A) [periplasm]
   Genes: WP_069241596.1 or WP_069243491.1

128. L-alanyl-D-glutamate transport in via proton symport (periplasm) (LALADGLUtpp)
   L-alanine-D-glutamate [periplasm] + H+ [periplasm] => L-alanine-D-glutamate [cytosol] + H+ [cytosol]
   Genes: WP_040138870.1

129. L-alanyl-L-glutamate transport in via proton symport (periplasm) (LALALGLUtpp)
   L-alanine-L-glutamate [periplasm] + H+ [periplasm] => L-alanine-L-glutamate [cytosol] + H+ [cytosol]
   Genes: WP_040138870.1

130. Lactose transport via proton aniport (periplasm) (LCTSt3ipp)
   Lactose [cytosol] + H+ [periplasm] => H+ [cytosol] + Lactose [periplasm]
   Genes: WP_069242120.1

131. L-cysteate transport via ABC system (periplasm) (LCYSTabcpp)
   ATP [cytosol] + H2O [cytosol] + L-Cysteate [periplasm] => ADP [cytosol] + H+ [cytosol] + Phosphate [cytosol] + L-Cysteate [cytosol]
   Genes: WP_069242197.1 or (WP_038570188.1 and WP_069242197.1)

132. L-leucine transport via ABC system (periplasm) (LEUabcpp)
   ATP [cytosol] + H2O [cytosol] + L-Leucine [periplasm] => ADP [cytosol] + H+ [cytosol] + L-Leucine [cytosol] + Phosphate [cytosol]
   Genes: (WP_040140689.1 and WP_040140691.1 and WP_040140699.1) or (WP_040140689.1 and WP_040140691.1 and WP_040142930.1) or (WP_040140689.1 and WP_040140691.1 and WP_069242170.1) or (WP_040141509.1 and WP_040142750.1 and WP_040142930.1) or (WP_040142748.1 and WP_040143978.1 and WP_069241052.1) or (WP_012492822.1 and WP_040141507.1 and WP_040142754.1 and WP_040142757.1) or (WP_040140689.1 and WP_040140691.1 and WP_040140694.1 and WP_069243253.1) or (WP_040140689.1 and WP_040140691.1 and WP_040142754.1 and WP_040142930.1) or (WP_040140689.1 and WP_040140691.1 and WP_040142754.1 and WP_069242170.1) or (WP_040140689.1 and WP_040140691.1 and WP_040142930.1 and WP_069241289.1) or (WP_040140689.1 and WP_040140691.1 and WP_040142930.1 and WP_069243253.1) or (WP_040140689.1 and WP_040140691.1 and WP_069241289.1 and WP_069242170.1) or (WP_040140689.1 and WP_040140691.1 and WP_069242170.1 and WP_069243253.1) or (WP_040140689.1 and WP_040140691.1 and WP_040140694.1 and WP_040140699.1 and WP_069243253.1) or (WP_040140689.1 and WP_040140691.1 and WP_040140694.1 and WP_069242170.1 and WP_069243253.1)